Bifidobacterium longum NCC2705 (yash-yadav-official/Community_FastSL): Glycerophospholipid metabolism
Organism: Bifidobacterium longum NCC2705
90 reactions and 9 genes.

1. myristoyl-1-acylglycerol-3-phosphate O-acyltransferase, EC 2.3.1.51
   1-tetradecanoyl-sn-glycerol 3-phosphate + Tetradecanoyl-CoA (n-C14:0CoA) → Coenzyme A + 1,2-ditetradecanoyl-sn-glycerol 3-phosphate  (cytoplasm)
   Genes: 206672.9.peg.1084 or 206672.9.peg.282

2. CDP-diacylglycerol synthetase (n-C14:0), EC 2.7.7.41
   CTP + proton + 1,2-ditetradecanoyl-sn-glycerol 3-phosphate → CDP-1,2-ditetradecanoylglycerol + Diphosphate  (cytoplasm)
   Genes: 206672.9.peg.379

3. Phosphatidylglycerol synthase (n-C14:0), EC 2.7.8.5
   CDP-1,2-ditetradecanoylglycerol + Glycerol 3-phosphate → CMP + proton + Phosphatidylglycerophosphate (ditetradecanoyl, n-C14:0)  (cytoplasm)
   Genes: 206672.9.peg.270 or 206672.9.peg.449

4. palmitoyl-1-acylglycerol-3-phosphate O-acyltransferase, EC 2.3.1.51
   1-hexadecanoyl-sn-glycerol 3-phosphate + Palmitoyl-CoA (n-C16:0CoA) → Coenzyme A + 1,2-dihexadecanoyl-sn-glycerol 3-phosphate  (cytoplasm)
   Genes: 206672.9.peg.1084 or 206672.9.peg.282

5. CDP-diacylglycerol synthetase (n-C16:0), EC 2.7.7.41
   CTP + proton + 1,2-dihexadecanoyl-sn-glycerol 3-phosphate → CDP-1,2-dihexadecanoylglycerol + Diphosphate  (cytoplasm)
   Genes: 206672.9.peg.379

6. Phosphatidylglycerol synthase (n-C16:0), EC 2.7.8.5
   CDP-1,2-dihexadecanoylglycerol + Glycerol 3-phosphate → CMP + proton + Phosphatidylglycerophosphate (dihexadecanoyl, n-C16:0)  (cytoplasm)
   Genes: 206672.9.peg.270 or 206672.9.peg.449

7. stearoyl-1-acylglycerol-3-phosphate O-acyltransferase, EC 2.3.1.51
   1-octadecanoyl-sn-glycerol 3-phosphate + Stearoyl-CoA (n-C18:0CoA) → Coenzyme A + 1,2-dioctadecanoyl-sn-glycerol 3-phosphate  (cytoplasm)
   Genes: 206672.9.peg.1084 or 206672.9.peg.282

8. CDP-diacylglycerol synthetase (n-C18:0), EC 2.7.7.41
   CTP + proton + 1,2-dioctadecanoyl-sn-glycerol 3-phosphate → CDP-1,2-dioctadecanoylglycerol + Diphosphate  (cytoplasm)
   Genes: 206672.9.peg.379

9. Phosphatidylglycerol synthase (n-C18:0), EC 2.7.8.5
   CDP-1,2-dioctadecanoylglycerol + Glycerol 3-phosphate → CMP + proton + Phosphatidylglycerophosphate (dioctadecanoyl, n-C18:0)  (cytoplasm)
   Genes: 206672.9.peg.270 or 206672.9.peg.449

10. anteisopentadecanoyl-1-acylglycerol-3-phosphate O-acyltransferase, EC 2.3.1.51
   1-anteisopentadecanoyl-sn-glycerol 3-phosphate (12-methyl-tetradecanoyl, anteiso-C15) + fa4coa,Anteiso-C15:0 CoA Anteisopentadecanoyl-CoA → Coenzyme A + proton + 1,2-dianteisopentadecanoyl-sn-glycerol 3-phosphate (12-methyl-tetradecanoyl, anteiso-C15)  (cytoplasm)
   Genes: 206672.9.peg.1084 or 206672.9.peg.282

11. anteisopentadecanoyl-phosphatidate cytidylyltransferase, EC 2.7.7.41
   CTP + proton + 1,2-dianteisopentadecanoyl-sn-glycerol 3-phosphate (12-methyl-tetradecanoyl, anteiso-C15) → CDP-1,2-dianteisopentadecanoylglycerol (12-methyl-tetradecanoyl, anteiso-C15) + Diphosphate  (cytoplasm)
   Genes: 206672.9.peg.379

12. anteisopentadecanoyl-CDPdiacylglycerolsn-glycerol-3-phosphate 3-phosphatidyltransferase, EC 2.7.8.5
   CDP-1,2-dianteisopentadecanoylglycerol (12-methyl-tetradecanoyl, anteiso-C15) + Glycerol 3-phosphate → CMP + proton + Phosphatidylglycerophosphate (12-methyl-tetradecanoyl, anteiso-C15)  (cytoplasm)
   Genes: 206672.9.peg.270 or 206672.9.peg.449

13. anteisoheptadecanoyl-1-acylglycerol-3-phosphate O-acyltransferase, EC 2.3.1.51
   1-anteisoheptadecanoyl-sn-glycerol 3-phosphate (14-methyl-hexadecanoyl, anteiso-C17) + fa12coa,Anteiso-C17:0 CoA Anteisoheptadecanoyl-CoA → Coenzyme A + 1,2-dianteisoheptadecanoyl-sn-glycerol 3-phosphate (14-methyl-hexadecanoyl, anteiso-C17)  (cytoplasm)
   Genes: 206672.9.peg.1084 or 206672.9.peg.282

14. anteisoheptadecanoyl-phosphatidate cytidylyltransferase, EC 2.7.7.41
   CTP + proton + 1,2-dianteisoheptadecanoyl-sn-glycerol 3-phosphate (14-methyl-hexadecanoyl, anteiso-C17) → CDP-1,2-dianteisoheptadecanoylglycerol (14-methyl-hexadecanoyl, anteiso-C17) + Diphosphate  (cytoplasm)
   Genes: 206672.9.peg.379

15. anteisoheptadecanoyl-CDPdiacylglycerolsn-glycerol-3-phosphate 3-phosphatidyltransferase, EC 2.7.8.5
   CDP-1,2-dianteisoheptadecanoylglycerol (14-methyl-hexadecanoyl, anteiso-C17) + Glycerol 3-phosphate → CMP + proton + Phosphatidylglycerophosphate (14-methyl-hexadecanoyl, anteiso-C17)  (cytoplasm)
   Genes: 206672.9.peg.270 or 206672.9.peg.449

16. isotetradecanoyl-1-acylglycerol-3-phosphate O-acyltransferase, EC 2.3.1.51
   1-isotetradecanoyl-sn-glycerol 3-phosphate (12-methyl-tridecanoyl, iso-C14) + fa1coa,Iso-C14:0 CoA Isotetradecanoyl-CoA → Coenzyme A + proton + 1,2-diisotetradecanoyl-sn-glycerol 3-phosphate (12-methyl-tridecanoyl, iso-C14)  (cytoplasm)
   Genes: 206672.9.peg.1084 or 206672.9.peg.282

17. isotetradecanoyl-phosphatidate cytidylyltransferase, EC 2.7.7.41
   CTP + proton + 1,2-diisotetradecanoyl-sn-glycerol 3-phosphate (12-methyl-tridecanoyl, iso-C14) → CDP-1,2-diisotetradecanoylglycerol (12-methyl-tridecanoyl, iso-C14) + Diphosphate  (cytoplasm)
   Genes: 206672.9.peg.379

18. isotetradecanoyl-CDPdiacylglycerolsn-glycerol-3-phosphate 3-phosphatidyltransferase, EC 2.7.8.5
   CDP-1,2-diisotetradecanoylglycerol (12-methyl-tridecanoyl, iso-C14) + Glycerol 3-phosphate → CMP + proton + Phosphatidylglycerophosphate (12-methyltridecanoyl, iso-C14)  (cytoplasm)
   Genes: 206672.9.peg.270 or 206672.9.peg.449

19. isopentadecanoyl-1-acylglycerol-3-phosphate O-acyltransferase, EC 2.3.1.51
   1-isopentadecanoyl-sn-glycerol 3-phosphate (13-methyl-tetradecanoyl, iso-C15) + fa3coa,Iso-C15:0 CoA Isopentadecanoyl-CoA → Coenzyme A + proton + 1,2-diisopentadecanoyl-sn-glycerol 3-phosphate (13-methyl-tetradecanoyl, iso-C15)  (cytoplasm)
   Genes: 206672.9.peg.1084 or 206672.9.peg.282

20. isopentadecanoyl-phosphatidate cytidylyltransferase, EC 2.7.7.41
   CTP + proton + 1,2-diisopentadecanoyl-sn-glycerol 3-phosphate (13-methyl-tetradecanoyl, iso-C15) → CDP-1,2-diisopentadecanoylglycerol (13-methyl-tetradecanoyl, iso-C15) + Diphosphate  (cytoplasm)
   Genes: 206672.9.peg.379

21. isopentadecanoyl-CDPdiacylglycerolsn-glycerol-3-phosphate 3-phosphatidyltransferase, EC 2.7.8.5
   CDP-1,2-diisopentadecanoylglycerol (13-methyl-tetradecanoyl, iso-C15) + Glycerol 3-phosphate → CMP + proton + Phosphatidylglycerophosphate (13-methyltetradecanoyl, iso-C15)  (cytoplasm)
   Genes: 206672.9.peg.270 or 206672.9.peg.449

22. isohexadecanoyl-1-acylglycerol-3-phosphate O-acyltransferase, EC 2.3.1.51
   1-isohexadecanoyl-sn-glycerol 3-phosphate (14-methyl-pentadecanoyl, iso-C16) + fa6coa,Iso-C16:0 CoA Isohexadecanoyl-CoA → Coenzyme A + proton + 1,2-diisohexadecanoyl-sn-glycerol 3-phosphate (14-methyl-pentadecanoyl, iso-C16)  (cytoplasm)
   Genes: 206672.9.peg.1084 or 206672.9.peg.282

23. isohexadecanoyl-phosphatidate cytidylyltransferase, EC 2.7.7.41
   CTP + proton + 1,2-diisohexadecanoyl-sn-glycerol 3-phosphate (14-methyl-pentadecanoyl, iso-C16) → CDP-1,2-diisohexadecanoylglycerol (14-methyl-pentadecanoyl, iso-C16) + Diphosphate  (cytoplasm)
   Genes: 206672.9.peg.379

24. isohexadecanoyl-CDPdiacylglycerolsn-glycerol-3-phosphate 3-phosphatidyltransferase, EC 2.7.8.5
   CDP-1,2-diisohexadecanoylglycerol (14-methyl-pentadecanoyl, iso-C16) + Glycerol 3-phosphate → CMP + proton + Phosphatidylglycerophosphate (14-methylpentadecanoyl, iso-C16)  (cytoplasm)
   Genes: 206672.9.peg.270 or 206672.9.peg.449

25. isoheptadecanoyl-1-acylglycerol-3-phosphate O-acyltransferase, EC 2.3.1.51
   1-isoheptadecanoyl-sn-glycerol 3-phosphate (15-methyl-hexadecanoyl, iso-C17) + fa11coa, Iso-C17:0 CoA Isoheptadecanoyl-CoA → Coenzyme A + 1,2-diisoheptadecanoyl-sn-glycerol 3-phosphate (15-methyl-hexadecanoyl, iso-C17)  (cytoplasm)
   Genes: 206672.9.peg.1084 or 206672.9.peg.282

26. isoheptadecanoyl-phosphatidate cytidylyltransferase, EC 2.7.7.41
   CTP + proton + 1,2-diisoheptadecanoyl-sn-glycerol 3-phosphate (15-methyl-hexadecanoyl, iso-C17) → CDP-1,2-diisoheptadecanoylglycerol (15-methyl-hexadecanoyl, iso-C17) + Diphosphate  (cytoplasm)
   Genes: 206672.9.peg.379

27. isoheptadecanoyl-CDPdiacylglycerolsn-glycerol-3-phosphate 3-phosphatidyltransferase, EC 2.7.8.5
   CDP-1,2-diisoheptadecanoylglycerol (15-methyl-hexadecanoyl, iso-C17) + Glycerol 3-phosphate → CMP + proton + Phosphatidylglycerophosphate (15-methyl-hexadecanoyl, iso-C17)  (cytoplasm)
   Genes: 206672.9.peg.270 or 206672.9.peg.449

28. 1-tetradecanoyl-sn-glycerol 3-phosphate O-acyltransferase (n-C12:0), EC 2.3.1.51
   1-acyl-sn-glycerol 3-phosphate(2-) + Dodecanoyl-ACP (n-C12:0ACP) → acyl carrier protein + 1,2-didodecanoyl-sn-glycerol 3-phosphate  (cytoplasm)
   Genes: 206672.9.peg.1084 or 206672.9.peg.282

29. CDP-diacylglycerol synthetase (n-C12:0), EC 2.7.7.41
   CTP + proton + 1,2-didodecanoyl-sn-glycerol 3-phosphate → CDP-1,2-didodecanoylglycerol + Diphosphate  (cytoplasm)
   Genes: 206672.9.peg.379

30. Phosphatidylglycerol synthase (n-C12:0), EC 2.7.8.5
   CDP-1,2-didodecanoylglycerol + Glycerol 3-phosphate → CMP + proton + Phosphatidylglycerophosphate (didodecanoyl, n-C12:0)  (cytoplasm)
   Genes: 206672.9.peg.270 or 206672.9.peg.449

31. 1-tetradecanoyl-sn-glycerol 3-phosphate O-acyltransferase (n-C14:0), EC 2.3.1.51
   1-tetradecanoyl-sn-glycerol 3-phosphate + Myristoyl-ACP (n-C14:0ACP) → acyl carrier protein + 1,2-ditetradecanoyl-sn-glycerol 3-phosphate  (cytoplasm)
   Genes: 206672.9.peg.1084 or 206672.9.peg.282

32. 1-tetradec-7-enoyl-sn-glycerol 3-phosphate O-acyltransferase (n-C14:1), EC 2.3.1.51
   1-tetradec-7-enoyl-sn-glycerol 3-phosphate + cis-tetradec-7-enoyl-[acyl-carrier protein] (n-C14:1) → acyl carrier protein + 1,2-ditetradec-7-enoyl-sn-glycerol 3-phosphate  (cytoplasm)
   Genes: 206672.9.peg.1084 or 206672.9.peg.282

33. CDP-diacylglycerol synthetase (n-C14:1), EC 2.7.7.41
   CTP + proton + 1,2-ditetradec-7-enoyl-sn-glycerol 3-phosphate → CDP-1,2-ditetradec-7-enoylglycerol + Diphosphate  (cytoplasm)
   Genes: 206672.9.peg.379

34. Phosphatidylglycerol synthase (n-C14:1), EC 2.7.8.5
   CDP-1,2-ditetradec-7-enoylglycerol + Glycerol 3-phosphate → CMP + proton + Phosphatidylglycerophosphate (ditetradec-7-enoyl, n-C14:1)  (cytoplasm)
   Genes: 206672.9.peg.270 or 206672.9.peg.449

35. 1-hexadecanoyl-sn-glycerol 3-phosphate O-acyltransferase (n-C16:0), EC 2.3.1.51
   1-hexadecanoyl-sn-glycerol 3-phosphate + Palmitoyl-ACP (n-C16:0ACP) → acyl carrier protein + 1,2-dihexadecanoyl-sn-glycerol 3-phosphate  (cytoplasm)
   Genes: 206672.9.peg.1084 or 206672.9.peg.282

36. 1-hexadec-7-enoyl-sn-glycerol 3-phosphate O-acyltransferase (n-C16:1), EC 2.3.1.51
   1-hexadec-9-enoyl-sn-glycerol 3-phosphate + cis-hexadec-9-enoyl-[acyl-carrier protein] (n-C16:1) → acyl carrier protein + 1,2-dihexadec-9-enoyl-sn-glycerol 3-phosphate  (cytoplasm)
   Genes: 206672.9.peg.1084 or 206672.9.peg.282

37. CDP-diacylglycerol synthetase (n-C16:1), EC 2.7.7.41
   CTP + proton + 1,2-dihexadec-9-enoyl-sn-glycerol 3-phosphate → CDP-1,2-dihexadec-9-enoylglycerol + Diphosphate  (cytoplasm)
   Genes: 206672.9.peg.379

38. Phosphatidylglycerol synthase (n-C16:1), EC 2.7.8.5
   CDP-1,2-dihexadec-9-enoylglycerol + Glycerol 3-phosphate → CMP + proton + Phosphatidylglycerophosphate (dihexadec-9-enoyl, n-C16:1)  (cytoplasm)
   Genes: 206672.9.peg.270 or 206672.9.peg.449

39. 1-octadecanoyl-sn-glycerol 3-phosphate O-acyltransferase (n-C18:0), EC 2.3.1.51
   1-octadecanoyl-sn-glycerol 3-phosphate + Octadecanoyl-ACP (n-C18:0ACP) → acyl carrier protein + 1,2-dioctadecanoyl-sn-glycerol 3-phosphate  (cytoplasm)
   Genes: 206672.9.peg.1084 or 206672.9.peg.282

40. 1-octadec-7-enoyl-sn-glycerol 3-phosphate O-acyltransferase (n-C18:1), EC 2.3.1.51
   1-octadec-11-enoyl-sn-glycerol 3-phosphate + cis-octadec-11-enoyl-[acyl-carrier protein] (n-C18:1) → acyl carrier protein + 1,2-dioctadec-11-enoyl-sn-glycerol 3-phosphate  (cytoplasm)
   Genes: 206672.9.peg.1084 or 206672.9.peg.282

41. CDP-diacylglycerol synthetase (n-C18:1), EC 2.7.7.41
   CTP + proton + 1,2-dioctadec-11-enoyl-sn-glycerol 3-phosphate → CDP-1,2-dioctadec-11-enoylglycerol + Diphosphate  (cytoplasm)
   Genes: 206672.9.peg.379

42. Phosphatidylglycerol synthase (n-C18:1), EC 2.7.8.5
   CDP-1,2-dioctadec-11-enoylglycerol + Glycerol 3-phosphate → CMP + proton + Phosphatidylglycerophosphate (dioctadec-11-enoyl, n-C18:1)  (cytoplasm)
   Genes: 206672.9.peg.270 or 206672.9.peg.449

43. Glycerophosphodiester Phosphodiesterase (Glycerophosphocholine), EC 3.1.4.2, 3.1.4.46
   sn-Glycero-3-phosphocholine + Water → Choline + Glycerol 3-phosphate + proton  (cytoplasm)
   Genes: 206672.9.peg.1537
   KEGG R01030

44. glycerol-3-phosphate cytidylyltransferase, EC 2.7.7.39
   CTP + Glycerol 3-phosphate + proton → CDPglycerol + Diphosphate  (cytoplasm)
   Genes: 206672.9.peg.1511

45. Glycerol-3-Phosphate Dehydrogenase (NAD), EC 1.1.1.94
   Glycerol 3-phosphate + Nicotinamide adenine dinucleotide ⇌ Dihydroxyacetone phosphate + proton + Nicotinamide adenine dinucleotide - reduced  (cytoplasm)
   Genes: 206672.9.peg.1083

46. glycerol-3-phosphate dehydrogenase (NADP), EC 1.1.1.94
   Glycerol 3-phosphate + Nicotinamide adenine dinucleotide phosphate ⇌ Dihydroxyacetone phosphate + proton + Nicotinamide adenine dinucleotide phosphate - reduced  (cytoplasm)
   Genes: 206672.9.peg.1083
   KEGG R00844

47. Lysophospholipase L1 (2-acylglycerophosphotidate, n-C12:0), EC 3.1.1.5
   1-acyl-sn-glycerol 3-phosphate(2-) + Water → laurate + Glycerol 3-phosphate + proton  (cytoplasm)
   Genes: 206672.9.peg.1321

48. Lysophospholipase L1 (2-acylglycerophosphotidate, n-C14:0), EC 3.1.1.5
   1-tetradecanoyl-sn-glycerol 3-phosphate + Water → Glycerol 3-phosphate + proton + tetradecanoate (n-C14:0)  (cytoplasm)
   Genes: 206672.9.peg.1321

49. Lysophospholipase L1 (2-acylglycerophosphotidate, n-C14:1), EC 3.1.1.5
   1-tetradec-7-enoyl-sn-glycerol 3-phosphate + Water → Glycerol 3-phosphate + proton + tetradecenoate (n-C14:1)  (cytoplasm)
   Genes: 206672.9.peg.1321

50. Lysophospholipase L1 (2-acylglycerophosphotidate, n-C16:0), EC 3.1.1.5
   1-hexadecanoyl-sn-glycerol 3-phosphate + Water → Glycerol 3-phosphate + proton + Hexadecanoate (n-C16:0)  (cytoplasm)
   Genes: 206672.9.peg.1321

51. Lysophospholipase L1 (2-acylglycerophosphotidate, n-C16:1), EC 3.1.1.5
   1-hexadec-9-enoyl-sn-glycerol 3-phosphate + Water → Glycerol 3-phosphate + proton + Hexadecenoate (n-C16:1)  (cytoplasm)
   Genes: 206672.9.peg.1321

52. Lysophospholipase L1 (2-acylglycerophosphotidate, n-C18:0), EC 3.1.1.5
   1-octadecanoyl-sn-glycerol 3-phosphate + Water → Glycerol 3-phosphate + proton + octadecanoate (n-C18:0)  (cytoplasm)
   Genes: 206672.9.peg.1321

53. Lysophospholipase L1 (2-acylglycerophosphotidate, n-C18:1), EC 3.1.1.5
   1-octadec-11-enoyl-sn-glycerol 3-phosphate + Water → Glycerol 3-phosphate + proton + octadecenoate (n-C18:1)  (cytoplasm)
   Genes: 206672.9.peg.1321

54. Lysophospholipase L1 (2-acylglycerophosphoethanolamine, n-C12:0), EC 3.1.1.5
   1-Acyl-sn-glycero-3-phosphoethanolamine (n-C12:0) + Water → laurate + sn-Glycero-3-phosphoethanolamine + proton  (cytoplasm)
   Genes: 206672.9.peg.1321

55. Glycerophosphodiester phosphodiesterase (Glycerophosphoethanolamine), EC 3.1.4.46
   sn-Glycero-3-phosphoethanolamine + Water → Ethanolamine + Glycerol 3-phosphate + proton  (cytoplasm)
   Genes: 206672.9.peg.1537

56. Lysophospholipase L1 (2-acylglycerophosphoethanolamine, n-C14:0), EC 3.1.1.5
   1-Acyl-sn-glycero-3-phosphoethanolamine (n-C14:0) + Water → sn-Glycero-3-phosphoethanolamine + proton + tetradecanoate (n-C14:0)  (cytoplasm)
   Genes: 206672.9.peg.1321

57. Lysophospholipase L1 (2-acylglycerophosphoethanolamine, n-C14:1), EC 3.1.1.5
   1-Acyl-sn-glycero-3-phosphoethanolamine (n-C14:1) + Water → sn-Glycero-3-phosphoethanolamine + proton + tetradecenoate (n-C14:1)  (cytoplasm)
   Genes: 206672.9.peg.1321

58. Lysophospholipase L1 (2-acylglycerophosphoethanolamine, n-C16:0), EC 3.1.1.5
   1-Acyl-sn-glycero-3-phosphoethanolamine (n-C16:0) + Water → sn-Glycero-3-phosphoethanolamine + proton + Hexadecanoate (n-C16:0)  (cytoplasm)
   Genes: 206672.9.peg.1321

59. Lysophospholipase L1 (2-acylglycerophosphoethanolamine, n-C16:1), EC 3.1.1.5
   1-Acyl-sn-glycero-3-phosphoethanolamine (n-C16:1) + Water → sn-Glycero-3-phosphoethanolamine + proton + Hexadecenoate (n-C16:1)  (cytoplasm)
   Genes: 206672.9.peg.1321

60. Lysophospholipase L1 (2-acylglycerophosphoethanolamine, n-C18:0), EC 3.1.1.5
   1-Acyl-sn-glycero-3-phosphoethanolamine (n-C18:0) + Water → sn-Glycero-3-phosphoethanolamine + proton + octadecanoate (n-C18:0)  (cytoplasm)
   Genes: 206672.9.peg.1321

61. Lysophospholipase L1 (2-acylglycerophosphoethanolamine, n-C18:1), EC 3.1.1.5
   1-Acyl-sn-glycero-3-phosphoethanolamine (n-C18:1) + Water → sn-Glycero-3-phosphoethanolamine + proton + octadecenoate (n-C18:1)  (cytoplasm)
   Genes: 206672.9.peg.1321

62. Lysophospholipase L1 (2-acylglycerophosphoglycerol, n-C12:0), EC 3.1.1.5
   1-Acyl-sn-glycero-3-phosphoglycerol (n-C12:0) + Water → laurate + Glycerophosphoglycerol + proton  (cytoplasm)
   Genes: 206672.9.peg.1321

63. Glycerophosphodiester phosphodiesterase (Glycerophosphoglycerol), EC 3.1.4.46
   Glycerophosphoglycerol + Water → Glycerol 3-phosphate + Glycerol + proton  (cytoplasm)
   Genes: 206672.9.peg.1537

64. Lysophospholipase L1 (2-acylglycerophosphoglycerol, n-C14:0), EC 3.1.1.5
   1-Acyl-sn-glycero-3-phosphoglycerol (n-C14:0) + Water → Glycerophosphoglycerol + proton + tetradecanoate (n-C14:0)  (cytoplasm)
   Genes: 206672.9.peg.1321

65. Lysophospholipase L1 (2-acylglycerophosphoglycerol, n-C14:1), EC 3.1.1.5
   1-Acyl-sn-glycero-3-phosphoglycerol (n-C14:1) + Water → Glycerophosphoglycerol + proton + tetradecenoate (n-C14:1)  (cytoplasm)
   Genes: 206672.9.peg.1321

66. Lysophospholipase L1 (2-acylglycerophosphoglycerol, n-C16:0), EC 3.1.1.5
   1-Acyl-sn-glycero-3-phosphoglycerol (n-C16:0) + Water → Glycerophosphoglycerol + proton + Hexadecanoate (n-C16:0)  (cytoplasm)
   Genes: 206672.9.peg.1321

67. Lysophospholipase L1 (2-acylglycerophosphoglycerol, n-C16:1), EC 3.1.1.5
   1-Acyl-sn-glycero-3-phosphoglycerol (n-C16:1) + Water → Glycerophosphoglycerol + proton + Hexadecenoate (n-C16:1)  (cytoplasm)
   Genes: 206672.9.peg.1321

68. Lysophospholipase L1 (2-acylglycerophosphoglycerol, n-C18:0), EC 3.1.1.5
   1-Acyl-sn-glycero-3-phosphoglycerol (n-C18:0) + Water → Glycerophosphoglycerol + proton + octadecanoate (n-C18:0)  (cytoplasm)
   Genes: 206672.9.peg.1321

69. Lysophospholipase L1 (2-acylglycerophosphoglycerol, n-C18:1), EC 3.1.1.5
   1-Acyl-sn-glycero-3-phosphoglycerol (n-C18:1) + Water → Glycerophosphoglycerol + proton + octadecenoate (n-C18:1)  (cytoplasm)
   Genes: 206672.9.peg.1321

70. Lysophospholipase L2 (2-acylglycerophosphotidate, n-C12:0), EC 3.1.1.5
   2-dodecanoyl-sn-glycerol 3-phosphate + Water → laurate + Glycerol 3-phosphate + 2 proton  (cytoplasm)
   Genes: 206672.9.peg.1321

71. Lysophospholipase L2 (2-acylglycerophosphotidate, n-C14:0), EC 3.1.1.5
   2-tetradecanoyl-sn-glycerol 3-phosphate + Water → Glycerol 3-phosphate + 2 proton + tetradecanoate (n-C14:0)  (cytoplasm)
   Genes: 206672.9.peg.1321

72. Lysophospholipase L2 (2-acylglycerophosphotidate, n-C14:1), EC 3.1.1.5
   2-tetradec-7-enoyl-sn-glycerol 3-phosphate + Water → Glycerol 3-phosphate + 2 proton + tetradecenoate (n-C14:1)  (cytoplasm)
   Genes: 206672.9.peg.1321

73. Lysophospholipase L2 (2-acylglycerophosphotidate, n-C16:0), EC 3.1.1.5
   2-hexadecanoyl-sn-glycerol 3-phosphate + Water → Glycerol 3-phosphate + 2 proton + Hexadecanoate (n-C16:0)  (cytoplasm)
   Genes: 206672.9.peg.1321

74. Lysophospholipase L2 (2-acylglycerophosphotidate, n-C16:1), EC 3.1.1.5
   2-hexadec-9-enoyl-sn-glycerol 3-phosphate + Water → Glycerol 3-phosphate + 2 proton + Hexadecenoate (n-C16:1)  (cytoplasm)
   Genes: 206672.9.peg.1321

75. Lysophospholipase L2 (2-acylglycerophosphotidate, n-C18:0), EC 3.1.1.5
   2-octadecanoyl-sn-glycerol 3-phosphate + Water → Glycerol 3-phosphate + 2 proton + octadecanoate (n-C18:0)  (cytoplasm)
   Genes: 206672.9.peg.1321

76. Lysophospholipase L2 (2-acylglycerophosphotidate, n-C18:1), EC 3.1.1.5
   2-octadec-11-enoyl-sn-glycerol 3-phosphate + Water → Glycerol 3-phosphate + 2 proton + octadecenoate (n-C18:1)  (cytoplasm)
   Genes: 206672.9.peg.1321

77. Lysophospholipase L2 (2-acylglycerophosphoethanolamine, n-C12:0), EC 3.1.1.5
   2-Acyl-sn-glycero-3-phosphoethanolamine (n-C12:0) + Water → laurate + sn-Glycero-3-phosphoethanolamine + proton  (cytoplasm)
   Genes: 206672.9.peg.1321

78. Lysophospholipase L2 (2-acylglycerophosphoethanolamine, n-C14:0), EC 3.1.1.5
   2-Acyl-sn-glycero-3-phosphoethanolamine (n-C14:0) + Water → sn-Glycero-3-phosphoethanolamine + proton + tetradecanoate (n-C14:0)  (cytoplasm)
   Genes: 206672.9.peg.1321

79. Lysophospholipase L2 (2-acylglycerophosphoethanolamine, n-C14:1), EC 3.1.1.5
   2-Acyl-sn-glycero-3-phosphoethanolamine (n-C14:1) + Water → sn-Glycero-3-phosphoethanolamine + proton + tetradecenoate (n-C14:1)  (cytoplasm)
   Genes: 206672.9.peg.1321

80. Lysophospholipase L2 (2-acylglycerophosphoethanolamine, n-C16:0), EC 3.1.1.5
   2-Acyl-sn-glycero-3-phosphoethanolamine (n-C16:0) + Water → sn-Glycero-3-phosphoethanolamine + proton + Hexadecanoate (n-C16:0)  (cytoplasm)
   Genes: 206672.9.peg.1321

81. Lysophospholipase L2 (2-acylglycerophosphoethanolamine, n-C16:1), EC 3.1.1.5
   2-Acyl-sn-glycero-3-phosphoethanolamine (n-C16:1) + Water → sn-Glycero-3-phosphoethanolamine + proton + Hexadecenoate (n-C16:1)  (cytoplasm)
   Genes: 206672.9.peg.1321

82. Lysophospholipase L2 (2-acylglycerophosphoethanolamine, n-C18:0), EC 3.1.1.5
   2-Acyl-sn-glycero-3-phosphoethanolamine (n-C18:0) + Water → sn-Glycero-3-phosphoethanolamine + proton + octadecanoate (n-C18:0)  (cytoplasm)
   Genes: 206672.9.peg.1321

83. Lysophospholipase L2 (2-acylglycerophosphoethanolamine, n-C18:1), EC 3.1.1.5
   2-Acyl-sn-glycero-3-phosphoethanolamine (n-C18:1) + Water → sn-Glycero-3-phosphoethanolamine + proton + octadecenoate (n-C18:1)  (cytoplasm)
   Genes: 206672.9.peg.1321

84. Lysophospholipase L2 (2-acylglycerophosphoglycerol, n-C12:0), EC 3.1.1.5
   2-Acyl-sn-glycero-3-phosphoglycerol (n-C12:0) + Water → laurate + Glycerophosphoglycerol + proton  (cytoplasm)
   Genes: 206672.9.peg.1321

85. Lysophospholipase L2 (2-acylglycerophosphoglycerol, n-C14:0), EC 3.1.1.5
   2-Acyl-sn-glycero-3-phosphoglycerol (n-C14:0) + Water → Glycerophosphoglycerol + proton + tetradecanoate (n-C14:0)  (cytoplasm)
   Genes: 206672.9.peg.1321

86. Lysophospholipase L2 (2-acylglycerophosphoglycerol, n-C14:1), EC 3.1.1.5
   2-Acyl-sn-glycero-3-phosphoglycerol (n-C14:1) + Water → Glycerophosphoglycerol + proton + tetradecenoate (n-C14:1)  (cytoplasm)
   Genes: 206672.9.peg.1321

87. Lysophospholipase L2 (2-acylglycerophosphoglycerol, n-C16:0), EC 3.1.1.5
   2-Acyl-sn-glycero-3-phosphoglycerol (n-C16:0) + Water → Glycerophosphoglycerol + proton + Hexadecanoate (n-C16:0)  (cytoplasm)
   Genes: 206672.9.peg.1321

88. Lysophospholipase L2 (2-acylglycerophosphoglycerol, n-C16:1), EC 3.1.1.5
   2-Acyl-sn-glycero-3-phosphoglycerol (n-C16:1) + Water → Glycerophosphoglycerol + proton + Hexadecenoate (n-C16:1)  (cytoplasm)
   Genes: 206672.9.peg.1321

89. Lysophospholipase L2 (2-acylglycerophosphoglycerol, n-C18:0), EC 3.1.1.5
   2-Acyl-sn-glycero-3-phosphoglycerol (n-C18:0) + Water → Glycerophosphoglycerol + proton + octadecanoate (n-C18:0)  (cytoplasm)
   Genes: 206672.9.peg.1321

90. Lysophospholipase L2 (2-acylglycerophosphoglycerol, n-C18:1), EC 3.1.1.5
   2-Acyl-sn-glycero-3-phosphoglycerol (n-C18:1) + Water → Glycerophosphoglycerol + proton + octadecenoate (n-C18:1)  (cytoplasm)
   Genes: 206672.9.peg.1321